One subsystem of AGORA2 Enterococcus faecium UAA1023, a genome-scale metabolic model of Enterococcus faecium UAA1023, version 2.01: 4 reactions and 4 genes.

- Dimethylallyl diphosphate + Isopentenyl diphosphate → Geranyl diphosphate + Diphosphate in the cytosol. Dimethylallyltranstransferase (EC 2.5.1.1), encoded by unknown genes and U9U_RS11140.
- Geranyl diphosphate + Isopentenyl diphosphate → Farnesyl diphosphate + Diphosphate in the cytosol. Geranyltranstransferase (EC 2.5.1.10), encoded by unknown genes and U9U_RS11140 and unknown gene.
- Farnesyl diphosphate + Isopentenyl diphosphate → 2-trans,6-trans,10-trans-geranylgeranyl diphosphate(3-) + Diphosphate in the cytosol. Farnesyltranstransferase (EC 2.5.1.29), encoded by U9U_RS06585 or U9U_RS06580.
- Farnesyl diphosphate + Isopentenyl diphosphate → Diphosphate + trans,trans,cis-Geranylgeranyl diphosphate in the cytosol. Farnesyltranstransferase (Trans, Trans, Cis-Geranylgeranyl Diphosphate-Generating) (EC 2.5.1.-), encoded by U9U_RS14875.

Subsystem: Cholesterol metabolism